Heme synthesis in Homo sapiens
Subsystem of blankName (saracardoso/Metabolic_Models), a genome-scale metabolic model of Homo sapiens. It holds 4 reactions and 2 genes.

reaction | equation | compartment | EC | gene rule | PMID
MAR01643: Protoporphyrinogen Oxidase, Mitochondrial | 3 O2 + 2 protoporphyrinogen IX -> 6 H2O + 2 protoporphyrin | mitochondria | 1.3.3.4 | PPOX | 8771201
MAR01044: Ferrochelatase, Mitochondrial | Fe2+ + protoporphyrin -> 2 H+ + heme | mitochondria | 4.99.1.1 | FECH | 7983009
MAR11316: Protoporphyrinogen Oxidase (Aerobic) | 1.5 O2 + protoporphyrinogen IX -> 3 H2O + protoporphyrin | cytosol | - | - | 21749716 Closed in the default model.
MAR11406: Ferrochelatase, Cytosol | Fe2+ + protoporphyrin -> 2 H+ + heme | cytosol | - | - | 21749716 Closed in the default model.

Genes: FECH, PPOX